Fructose and mannose metabolism - Lactiplantibacillus plantarum ZJ316
KEGG pathway lpt00051
Organism: Lactiplantibacillus plantarum ZJ316 (Prokaryotes > Bacteria > Bacilli > Lactiplantibacillus)
Genes are placed on KEGG's reference pathway by orthology. The organism may not use every step.
Class: Metabolism > Carbohydrate metabolism

[Reactions]
* D-Fructose 6-phosphate <=> D-Mannose 6-phosphate. D-Mannose 6-phosphate <=> D-Fructose 6-phosphate (R00772, EC 5.3.1.8). Catalysed by mannose-6-phosphate isomerase: pmi (zj316_2351).
* D-Fructose => D-Fructose 6-phosphate. ATP + D-Fructose <=> ADP + D-Fructose 6-phosphate (R00760, EC 2.7.1.4). Catalysed by fructokinase: sacK1 (zj316_0390), sacK2 (zj316_3063).
* D-Fructose 6-phosphate => D-Fructose 1,6-bisphosphate. ATP + D-Fructose 6-phosphate <=> ADP + D-Fructose 1,6-bisphosphate (R00756, EC 2.7.1.11). Catalysed by 6-phosphofructokinase 1: pfkA (zj316_1873).
* D-Fructose 1,6-bisphosphate <=> D-Glyceraldehyde 3-phosphate. D-Fructose 1,6-bisphosphate <=> Glycerone phosphate + D-Glyceraldehyde 3-phosphate (R01068, EC 4.1.2.13). Catalysed by fructose-bisphosphate aldolase, class II: fba (zj316_0523).
* D-Glyceraldehyde 3-phosphate <=> Glycerone phosphate (R01015, EC 5.3.1.1). Catalysed by triosephosphate isomerase (TIM): tpiA (zj316_0848).
* D-Fructose 1-phosphate <=> Glycerone phosphate + D-Glyceraldehyde (R02568, EC 4.1.2.13). Catalysed by fructose-bisphosphate aldolase, class II: fba.
* D-Glyceraldehyde => D-Glyceraldehyde 3-phosphate. ATP + D-Glyceraldehyde <=> ADP + D-Glyceraldehyde 3-phosphate (R01059, EC 2.7.1.28). Catalysed by triose/dihydroxyacetone kinase / FAD-AMP lyase (cyclizing): dak1A (zj316_0370).
* D-Fructose 1-phosphate => D-Fructose 1,6-bisphosphate. ATP + D-Fructose 1-phosphate <=> ADP + D-Fructose 1,6-bisphosphate (R13203, EC 2.7.1.56). Catalysed by 1-phosphofructokinase: fruK (zj316_2099).
* D-Fructose => D-Fructose 1-phosphate. Protein N(pi)-phospho-L-histidine + D-Fructose <=> Protein histidine + D-Fructose 1-phosphate (R03232, EC 2.7.1.202). Catalysed by fructose PTS system EIIA component: zj316_3067; fructose PTS system EIIB component: zj316_3066, pts10B (zj316_0725); fructose PTS system EIIBC or EIIC component: zj316_3065, fruA (zj316_2100).
* D-Mannose => D-Mannose 6-phosphate. Protein N(pi)-phospho-L-histidine + D-Mannose <=> Protein histidine + D-Mannose 6-phosphate (R02630, EC 2.7.1.191). Catalysed by mannose PTS system EIIA component: pts10A (zj316_0724); mannose PTS system EIIAB component: pts9AB (zj316_0719); mannose PTS system EIIC component: pts9C (zj316_0720); mannose PTS system EIID component: pts9D (zj316_0721).
* D-Sorbitol <=> D-Fructose. D-Sorbitol + NAD+ <=> D-Fructose + NADH + H+ (R00875, EC 1.1.1.14). Catalysed by L-iditol 2-dehydrogenase: gutB (zj316_0159).
* D-Sorbitol => Sorbitol 6-phosphate. Protein N(pi)-phospho-L-histidine + D-Sorbitol <=> Protein histidine + Sorbitol 6-phosphate (R05820, EC 2.7.1.198). Catalysed by glucitol/sorbitol PTS system EIIA component: pts38A (zj316_0191), pts17A (zj316_2204); glucitol/sorbitol PTS system EIIB component: pts38BC (zj316_0192); glucitol/sorbitol PTS system EIIC component: pts38C (zj316_0193).
* Sorbitol 6-phosphate <=> D-Fructose 6-phosphate. Sorbitol 6-phosphate + NAD+ <=> D-Fructose 6-phosphate + NADH + H+ (R07133, EC 1.1.1.140). Catalysed by sorbitol-6-phosphate 2-dehydrogenase: srlD2 (zj316_0196).
* D-Mannitol 1-phosphate <=> D-Fructose 6-phosphate. D-Mannitol 1-phosphate + NAD+ <=> D-Fructose 6-phosphate + NADH + H+ (R00758, EC 1.1.1.17). Catalysed by mannitol-1-phosphate 5-dehydrogenase: mtlD (zj316_0436).
* Mannitol => D-Mannitol 1-phosphate. Protein N(pi)-phospho-L-histidine + Mannitol <=> Protein histidine + D-Mannitol 1-phosphate (R02704, EC 2.7.1.197). Catalysed by mannitol PTS system EIIA component: pts2A (zj316_0435); mannitol PTS system EIICBA or EIICB component: pts2CB (zj316_0433).

[Compounds on the reference map, across all species]
D-Fructose 6-phosphate; D-Fructose; GDP-mannose; Glycerone phosphate; D-Glyceraldehyde 3-phosphate; D-Mannose; (S)-Lactate; L-Sorbose; alpha-D-Glucose; D-Mannose 6-phosphate; GDP-L-fucose; D-Fructose 1,6-bisphosphate; Mannitol; (S)-Lactaldehyde; Mannan; L-Rhamnose; D-Glyceraldehyde; D-Mannose 1-phosphate; D-Mannitol 1-phosphate; beta-D-Fructose 2,6-bisphosphate; D-Sorbitol; L-Rhamnulose; GDP-D-mannuronate; L-Fucose; D-Fructose 1-phosphate; Sorbitol 6-phosphate; L-Fuculose 1-phosphate; L-Rhamnulose 1-phosphate; GDP-4-dehydro-6-deoxy-D-mannose; Fructan; D-Allose; L-Fuconate; L-Fuculose; (Alginate)n; L-Rhamnonate; L-Rhamnofuranose; 1,4-beta-D-Mannan; Sorbose 1-phosphate; D-Allose 6-phosphate; GDP-6-deoxy-D-talose; L-Fucose 1-phosphate; L-Rhamnono-1,4-lactone; GDP-6-deoxy-D-mannose; beta-D-Fructose 2-phosphate; 2-Dehydro-3-deoxy-L-fuconate; 2-Dehydro-3-deoxy-L-rhamnonate; (beta-D-Mannuronate)n; Oligouronide with 4-deoxy-alpha-L-erythro-hex-4-enopyranuronosyl group; ADP-mannose; 2-(alpha-D-Mannosyl)-3-phosphoglycerate; 2-O-(alpha-D-Mannosyl)-D-glycerate; L-Fucono-1,5-lactone; D-Allulose 6-phosphate; 2,4-Diketo-3-deoxy-L-fuconate; beta-L-Fucopyranose

[Related pathways]
* Glycolysis / Gluconeogenesis; Galactose metabolism; Ascorbate and aldarate metabolism; Amino sugar and nucleotide sugar metabolism; Pyruvate metabolism
